One subsystem of 173.210 (emmamglass/PATHGENN), a genome-scale metabolic model of Leptospira interrogans: 4 reactions and 3 genes.
The model file names no subsystems; reactions are grouped by the subsystem or pathway that their identifiers have in BiGG, VMH, KEGG or MetaCyc, so a group may be only a fragment of its pathway.
Identifiers like hch:HCH_01597 are KEGG genes, often of other species, which seem to stand in for this genome's matching genes.

reaction | equation | compartment | EC | gene rule | PMID
5alpha-cholest-7-en-3beta-ol, NAD(P)H:oxygen 5-oxidoreductase | Episterol + NADP <=> 5-Dehydroepisterol + NADPH + H+ | cytosol | 1.14.21.6 | hch:HCH_01597 or labr:CHH27_17525 or lst:LSS_15791 | -
R07491 | Episterol <=> 2 H+ + 5-Dehydroepisterol | cytosol | 1.14.21.6, 1.3.3.- | hch:HCH_01597 or labr:CHH27_17525 or lst:LSS_15791 | -
rxn07317 | delta7-Avenasterol <=> 5-Dehydroavenasterol + 2 H+ | cytosol | 1.14.21.6 | hch:HCH_01597 or labr:CHH27_17525 or lst:LSS_15791 | -
Delta7-Sterol-C5(6)-Desaturase | Lathosterol + NADPH + O2 + H+ => Provitamin D3 + 2 H2O + NADP | cytosol | 1.14.21.6 | hch:HCH_01597 or labr:CHH27_17525 or lst:LSS_15791 | -

Subsystem: Steroid biosynthesis